blankName (saracardoso/Metabolic_Models): Glycosphingolipid biosynthesis-globo series
Organism: Homo sapiens
10 reactions and 13 genes.

- globotriaosylceramide + UDP-N-acetyl-D-galactosamine → globoside + H+ + UDP in the lysosome. MAR00806 (EC 2.4.1.79), encoded by B3GALNT1. Closed in the default model.
- LacCer pool + UDP-galactose → globotriaosylceramide + H+ + UDP in the cytosol. MAR00801 (EC 2.4.1.228), encoded by A4GALT. Closed in the default model.
- globotriaosylceramide + H2O → galactose + LacCer pool in the cytosol. MAR00803 (EC 3.2.1.22), encoded by GLA.
- globotriaosylceramide + UDP-N-acetyl-D-galactosamine → globoside + H+ + UDP in the cytosol. MAR00805 (EC 2.4.1.79), encoded by B3GALNT1. Closed in the default model.
- globoside + H2O → globotriaosylceramide + N-acetylgalactosamine in the cytosol. MAR00807 (EC 3.2.1.52), encoded by HEXB or HEXD or HEXA.
- globoside + UDP-galactose → galactosylgloboside + H+ + UDP in the cytosol. MAR00809 (EC 2.4.1.-), encoded by B3GALT5. Closed in the default model.
- CMP-N-acetylneuraminate + galactosylgloboside → CMP + monosialylgalactosylgloboside in the cytosol. MAR00812 (EC 2.4.99.4), encoded by ST3GAL1 or ST3GAL4 or ST3GAL2. Closed in the default model.
- monosialylgalactosylgloboside + UDP-N-acetyl-D-galactosamine → H+ + UDP + V3(NeuAc)2-Gb5Cer in the cytosol. MAR00814 (EC 2.4.99.8), encoded by ST8SIA1. Closed in the default model.
- globoside + UDP-N-acetyl-D-galactosamine → H+ + IV3GalNAca-Gb4Cer + UDP in the cytosol. MAR00810 (EC 2.4.1.88), encoded by GBGT1. Closed in the default model.
- H2O + IV3GalNAca-Gb4Cer → globoside + N-acetylgalactosamine in the cytosol. MAR00811 (EC 3.2.1.49), encoded by NAGA. Closed in the default model.